Cardiolipin Biosynthesis CL(a-13:0/a-25:0/i-20:0/i-14:0)[rac] (SMP0550395)

Organism: Bos taurus
Category: Metabolite Pathway / Metabolic
Propagated by homology from SMP0371587

Description:
Cardiolipin (CL) is an important component of the inner mitochondrial membrane where it constitutes about 20% of the total lipid composition. It is essential for the optimal function of numerous enzymes that are involved in mitochondrial energy metabolism (Wikipedia). Cardiolipin biosynthesis occurs mainly in the mitochondria, but there also exists an alternative synthesis route for CDP-diacylglycerol that takes place in the endoplasmic reticulum. This second route may supplement this pathway. All membrane-localized enzymes are coloured dark green in the image. First, dihydroxyacetone phosphate (or glycerone phosphate) from glycolysis is used by the cytosolic enzyme glycerol-3-phosphate dehydrogenase [NAD(+)] to synthesize sn-glycerol 3-phosphate. Second, the mitochondrial outer membrane enzyme glycerol-3-phosphate acyltransferase esterifies an acyl-group to the sn-1 position of sn-glycerol 3-phosphate to form 1-acyl-sn-glycerol 3-phosphate (lysophosphatidic acid or LPA). Third, the enzyme 1-acyl-sn-glycerol-3-phosphate acyltransferase converts LPA into phosphatidic acid (PA or 1,2-diacyl-sn-glycerol 3-phosphate) by esterifying an acyl-group to the sn-2 position of the glycerol backbone. PA is then transferred to the inner mitochondrial membrane to continue cardiolipin synthesis. Fourth, magnesium-dependent phosphatidate cytidylyltransferase catalyzes the conversion of PA into CDP-diacylglycerol. Fifth, CDP-diacylglycerol--glycerol-3-phosphate 3-phosphatidyltransferase synthesizes phosphatidylglycerophosphate (PGP). Sixth, phosphatidylglycerophosphatase and protein-tyrosine phosphatase dephosphorylates PGP to form phosphatidylglycerol (PG). Last, cardiolipin synthase catalyzes the synthesis of cardiolipin by transferring a phosphatidyl group from a second CDP-diacylglycerol to PG. It requires a divalent metal cation cofactor.

Proteins:
Glycerol-3-phosphate dehydrogenase [NAD(+)], cytoplasmic (GPD1, Q5EA88); Glycerol-3-phosphate dehydrogenase [NAD(+)], cytoplasmic (GPD1, Q2HJE6); Phosphatidate cytidylyltransferase 2 (CDS2, A0JNC1); CDP-diacylglycerol--glycerol-3-phosphate 3-phosphatidyltransferase, mitochondrial (PGS1, Q2KJ28); Glycerol-3-phosphate acyltransferase; 1-Acyl-sn-glycerol-3-phosphate acyltransferase epsilon; Phosphatidylglycerophosphatase and protein-tyrosine phosphatase 1; Cardiolipin synthase

Genes in the diagram:
GPAM, AGPAT4, PTPMT1, CRLS1

Metabolites:
Anteisopentacosanoyl-CoA; Anteisotridecanoyl-CoA; CDP-DG(a-13:0/a-25:0); CDP-DG(i-20:0/i-14:0); Coenzyme A; Cytidine monophosphate; Cytidine triphosphate; Dihydroxyacetone phosphate; Glycerol 3-phosphate; Hydrogen Ion; LysoPA(a-13:0/0:0); NAD; NADH; PA(a-13:0/a-25:0); PG(16:0/16:0); PGP(a-13:0/a-25:0); Phosphate; Pyrophosphate; Water

Reactions among these elements:
1. Dihydroxyacetone phosphate + NADH => Glycerol 3-phosphate + NAD; catalyst: Glycerol-3-phosphate dehydrogenase [NAD(+)], cytoplasmic (GPD1)
2. Anteisotridecanoyl-CoA + Glycerol 3-phosphate => Coenzyme A + LysoPA(a-13:0/0:0); catalyst: Glycerol-3-phosphate acyltransferase
3. LysoPA(a-13:0/0:0) + Anteisopentacosanoyl-CoA => PA(a-13:0/a-25:0) + Coenzyme A; catalyst: 1-Acyl-sn-glycerol-3-phosphate acyltransferase epsilon
4. Cytidine triphosphate + PA(a-13:0/a-25:0) => Pyrophosphate + CDP-DG(a-13:0/a-25:0); catalyst: Phosphatidate cytidylyltransferase 2
5. CDP-DG(a-13:0/a-25:0) + Glycerol 3-phosphate => PGP(a-13:0/a-25:0) + Cytidine monophosphate; catalyst: CDP-diacylglycerol--glycerol-3-phosphate 3-phosphatidyltransferase, mitochondrial

References:
PMID 16305752, PMID 16276094, PMID 19393038